# Ascorbate and aldarate metabolism - Enterobacter ludwigii EN-119
KEGG pathway elg00053
Organism: Enterobacter ludwigii EN-119 (Prokaryotes > Bacteria > Enterobacteria > Enterobacter)
Genes are placed on KEGG's reference pathway by orthology. The organism may not use every step.
Class: Metabolism > Carbohydrate metabolism

Ascorbate degradation, ascorbate => D-xylulose-5P (module M00550, complete in this genome):
1. Ascorbate => L-Ascorbate 6-phosphate. Protein N(pi)-phospho-L-histidine + Ascorbate <=> Protein histidine + L-Ascorbate 6-phosphate (R07671, EC 2.7.1.194). Catalysed by ascorbate PTS system EIIA or EIIAB component: BH714_11920, BH714_16635; ascorbate PTS system EIIB component: BH714_11915, BH714_16630; ascorbate PTS system EIIC component: BH714_11910, BH714_16625.
2. L-Ascorbate 6-phosphate => 3-Dehydro-L-gulonate 6-phosphate. L-Ascorbate 6-phosphate + H2O <=> 3-Dehydro-L-gulonate 6-phosphate (R07677, EC 3.1.1.-). Catalysed by L-ascorbate 6-phosphate lactonase: BH714_16620.
3. 3-Dehydro-L-gulonate 6-phosphate => L-Xylulose 5-phosphate. 3-Dehydro-L-gulonate 6-phosphate + H+ <=> L-Xylulose 5-phosphate + CO2 (R07125, EC 4.1.1.85). Catalysed by 3-dehydro-L-gulonate-6-phosphate decarboxylase: sgbH (BH714_15930), ulaD (BH714_16640).
4. L-Xylulose 5-phosphate => L-Ribulose 5-phosphate. L-Ribulose 5-phosphate <=> L-Xylulose 5-phosphate (R03244, EC 5.1.3.22). Catalysed by L-ribulose-5-phosphate 3-epimerase: BH714_15925, BH714_16645.
5. L-Ribulose 5-phosphate <=> D-Xylulose 5-phosphate (R05850, EC 5.1.3.4). Catalysed by L-ribulose-5-phosphate 4-epimerase: BH714_15920, BH714_16650, BH714_18230.

UDP-GlcA/GalA biosynthesis, UDP-Glc => UDP-GlcA => UDP-GalA (module M00999, complete in this genome):
1. UDP-glucose => UDP-glucuronate. UDP-glucose + H2O + 2 NAD+ <=> UDP-glucuronate + 2 NADH + 2 H+ (R00286, EC 1.1.1.22). Catalysed by UDPglucose 6-dehydrogenase: BH714_10835.
2. UDP-glucuronate <=> UDP-D-galacturonate (R01385, EC 5.1.3.6). Catalysed by UDP-glucuronate 4-epimerase: BH714_10830.

Further reactions:
  D-Glucuronolactone <=> D-Glucarate. D-Glucuronolactone + NAD+ + 2 H2O <=> D-Glucarate + NADH + H+ (R02957, EC 1.2.1.3). Catalysed by aldehyde dehydrogenase (NAD+): BH714_17530.
  D-Glucarate <=> 5-Dehydro-4-deoxy-D-glucarate. D-Glucarate <=> 5-Dehydro-4-deoxy-D-glucarate + H2O (R02752, EC 4.2.1.40). Catalysed by glucarate dehydratase: BH714_21800.
  2,5-Dioxopentanoate <=> 2-Oxoglutarate. 2,5-Dioxopentanoate + NADP+ + H2O <=> 2-Oxoglutarate + NADPH + H+ (R00264, EC 1.2.1.3). Catalysed by aldehyde dehydrogenase (NAD+): BH714_17530.
  5-Dehydro-4-deoxy-D-glucarate <=> 2-Hydroxy-3-oxopropanoate + Pyruvate. 5-Dehydro-4-deoxy-D-glucarate <=> Pyruvate + 2-Hydroxy-3-oxopropanoate (R02754, EC 4.1.2.20). Catalysed by 2-dehydro-3-deoxyglucarate aldolase: BH714_20130.
  2-Hydroxy-3-oxopropanoate + Pyruvate <=> 2-Dehydro-3-deoxy-D-glucarate (R03277, EC 4.1.2.20). Catalysed by 2-dehydro-3-deoxyglucarate aldolase: BH714_20130.
  D-Glucarate <=> 2-Dehydro-3-deoxy-D-glucarate. D-Glucarate <=> 2-Dehydro-3-deoxy-D-glucarate + H2O (R08056, EC 4.2.1.40). Catalysed by glucarate dehydratase: BH714_21800.
  L-Arabinono-1,4-lactone <=> L-Arabinonate. L-Arabinono-1,4-lactone + H2O <=> L-Arabinonate (R02526, EC 3.1.1.15). Catalysed by L-arabinonolactonase: BH714_22530.
  3-Dehydro-L-gulonate <=> (4R,5S)-4,5,6-Trihydroxy-2,3-dioxohexanoate. 3-Dehydro-L-gulonate + NAD+ <=> (4R,5S)-4,5,6-Trihydroxy-2,3-dioxohexanoate + NADH + H+ (R02637, EC 1.1.1.130). Catalysed by 3-dehydro-L-gulonate 2-dehydrogenase: BH714_15955.
  3-Dehydro-L-gulonate <=> (4R,5S)-4,5,6-Trihydroxy-2,3-dioxohexanoate. 3-Dehydro-L-gulonate + NADP+ <=> (4R,5S)-4,5,6-Trihydroxy-2,3-dioxohexanoate + NADPH + H+ (R02639, EC 1.1.1.130). Catalysed by 3-dehydro-L-gulonate 2-dehydrogenase: BH714_15955.
  D-Galactarate <=> 5-Dehydro-4-deoxy-D-glucarate. D-Galactarate <=> 5-Dehydro-4-deoxy-D-glucarate + H2O (R05608, EC 4.2.1.42). Catalysed by galactarate dehydratase: BH714_20125.
  3-Dehydro-L-gulonate => 3-Dehydro-L-gulonate 6-phosphate. 3-Dehydro-L-gulonate + ATP <=> 3-Dehydro-L-gulonate 6-phosphate + ADP (R07127, EC 2.7.1.53). Catalysed by L-xylulokinase: BH714_15935, BH714_17170.

Modules complete in this genome:
  Ascorbate degradation, ascorbate => D-xylulose-5P (M00550)
  UDP-GlcA/GalA biosynthesis, UDP-Glc => UDP-GlcA => UDP-GalA (M00999)
